# Glycine, serine and threonine metabolism - Thermaerobacter sp. PB12/4term
KEGG pathway thep00260
Organism: Thermaerobacter sp. PB12/4term (Prokaryotes > Bacteria > Clostridia > Thermaerobacter)
Derived from the reference map by orthology, which does not show that the pathway is active here.
Class: Metabolism > Amino acid metabolism

Serine is derived from 3-phospho-D-glycerate, an intermediate of glycolysis, and glycine is derived from serine. Threonine is an essential amino acid, which animals cannot synthesize. In bacteria and plants, threonine is derived from aspartate.

Threonine biosynthesis, aspartate => homoserine => threonine (module M00018, complete in this genome):
1. L-Aspartate => 4-Phospho-L-aspartate. ATP + L-Aspartate <=> ADP + 4-Phospho-L-aspartate (R00480, EC 2.7.2.4). Catalysed by aspartate kinase: DYI95_001670, dapG (DYI95_005145).
2. 4-Phospho-L-aspartate => L-Aspartate 4-semialdehyde. L-Aspartate 4-semialdehyde + Orthophosphate + NADP+ <=> 4-Phospho-L-aspartate + NADPH + H+ (R02291, EC 1.2.1.11). Catalysed by aspartate-semialdehyde dehydrogenase: DYI95_005140.
3. L-Aspartate 4-semialdehyde <=> L-Homoserine. L-Homoserine + NAD+ <=> L-Aspartate 4-semialdehyde + NADH + H+ (R01773, EC 1.1.1.3). Catalysed by homoserine dehydrogenase: DYI95_006400. Alternatively: L-Homoserine + NADP+ <=> L-Aspartate 4-semialdehyde + NADPH + H+ (R01775, EC 1.1.1.3). Catalysed by homoserine dehydrogenase: DYI95_006400.
4. L-Homoserine => O-Phospho-L-homoserine. ATP + L-Homoserine <=> ADP + O-Phospho-L-homoserine (R01771, EC 2.7.1.39). Catalysed by homoserine kinase: thrB (DYI95_008760).
5. O-Phospho-L-homoserine => L-Threonine. O-Phospho-L-homoserine + H2O <=> L-Threonine + Orthophosphate (R01466, EC 4.2.3.1). Catalysed by threonine synthase: DYI95_008765.

Glycine cleavage system (module M00621, complete in this genome):
1. Glycine + Lipoylprotein <=> [Protein]-S8-aminomethyldihydrolipoyllysine + CO2 (R03425, EC 1.4.4.2). Catalysed by glycine cleavage system P protein (glycine dehydrogenase) subunit 1: DYI95_005925; glycine cleavage system P protein (glycine dehydrogenase) subunit 2: DYI95_005920.
2. [Protein]-S8-aminomethyldihydrolipoyllysine + Tetrahydrofolate <=> Dihydrolipoylprotein + 5,10-Methylenetetrahydrofolate + Ammonia (R04125, EC 2.1.2.10). Catalysed by glycine cleavage system T protein (aminomethyltransferase): gcvT (DYI95_005935).
3. Dihydrolipoylprotein => Lipoylprotein. Dihydrolipoylprotein + NAD+ <=> Lipoylprotein + NADH + H+ (R03815, EC 1.8.1.4). Catalysed by dihydrolipoyl dehydrogenase: DYI95_008275.
4. From the substrate of step 2: Glycine + Tetrahydrofolate => Ammonia + 5,10-Methylenetetrahydrofolate. Glycine + Tetrahydrofolate + NAD+ <=> 5,10-Methylenetetrahydrofolate + Ammonia + CO2 + NADH + H+ (R01221, EC 1.4.1.27). Catalysed by glycine cleavage system P protein (glycine dehydrogenase) subunit 1: DYI95_005925; glycine cleavage system P protein (glycine dehydrogenase) subunit 2: DYI95_005920; dihydrolipoyl dehydrogenase: DYI95_008275; glycine cleavage system T protein (aminomethyltransferase): gcvT; glycine cleavage system H protein: gcvH (DYI95_005930).

Betaine degradation, bacteria, betaine => pyruvate (module M00975, partly present):
1. Betaine => N,N-Dimethylglycine. Reaction R13016. No gene is listed for this step.
2. N,N-Dimethylglycine => Sarcosine. Reaction R01564 or R01565 or R13028. No gene is listed for this step.
3. Sarcosine => Glycine. Sarcosine + H2O + Oxygen <=> Glycine + Formaldehyde + Hydrogen peroxide (R00610, EC 1.5.3.1). Catalysed by sarcosine oxidase: solA (DYI95_002775).
4. Glycine <=> L-Serine. 5,10-Methylenetetrahydrofolate + Glycine + H2O <=> Tetrahydrofolate + L-Serine (R00945, EC 2.1.2.1). Catalysed by glycine hydroxymethyltransferase: DYI95_003730.
5. L-Serine => Pyruvate. L-Serine <=> Pyruvate + Ammonia (R00220, EC 4.3.1.19). Catalysed by threonine dehydratase: DYI95_000250, DYI95_003255.

Further reactions:
* L-Threonine <=> Glycine. L-Threonine <=> Glycine + Acetaldehyde (R00751, EC 4.1.2.48). Catalysed by threonine aldolase: DYI95_006150.
* Glycine <=> Glyoxylate. Glycine + 2-Oxoglutarate <=> Glyoxylate + L-Glutamate (R00372, EC 2.6.1.44). Catalysed by alanine-glyoxylate transaminase / (R)-3-amino-2-methylpropionate-pyruvate transaminase: DYI95_008985.
* Glycine <=> L-Allothreonine. L-Allothreonine <=> Glycine + Acetaldehyde (R06171, EC 4.1.2.48). Catalysed by threonine aldolase: DYI95_006150.
* L-Threonine => 2-Oxobutanoate. L-Threonine <=> 2-Oxobutanoate + Ammonia (R00996, EC 4.3.1.19). Catalysed by threonine dehydratase: DYI95_000250, DYI95_003255.
* L-Serine => L-Tryptophan. L-Serine + Indoleglycerol phosphate <=> L-Tryptophan + D-Glyceraldehyde 3-phosphate + H2O (R02722, EC 4.2.1.20). Catalysed by tryptophan synthase alpha chain: DYI95_007265; tryptophan synthase beta chain: trpB (DYI95_007270).
* D-Glycerate => 2-Phospho-D-glycerate. D-Glycerate + ATP <=> 2-Phospho-D-glycerate + ADP (R08572, EC 2.7.1.165). Catalysed by glycerate 2-kinase: DYI95_004460.
* 2-Phospho-D-glycerate <=> 3-Phospho-D-glycerate (R01518, EC 5.4.2.12). Catalysed by 2,3-bisphosphoglycerate-independent phosphoglycerate mutase: DYI95_011205.

Modules complete in this genome:
* Threonine biosynthesis, aspartate => homoserine => threonine (M00018)
* Glycine cleavage system (M00621)
